# Pyruvate metabolism - Rickettsia prowazekii Katsinyian
KEGG pathway rps00620
Organism: Rickettsia prowazekii Katsinyian (Prokaryotes > Bacteria > Alphaproteobacteria > Rickettsia)
The steps and any description are KEGG's general ones. This genome's genes are matched to them by orthology.
Class: Metabolism > Carbohydrate metabolism

Pyruvate oxidation, pyruvate => acetyl-CoA (module M00307, complete in this genome):
Step 1: Pyruvate + Thiamin diphosphate => 2-(alpha-Hydroxyethyl)thiamine diphosphate. Pyruvate + Thiamin diphosphate <=> 2-(alpha-Hydroxyethyl)thiamine diphosphate + CO2 (R00014, EC 1.2.4.1). Catalysed by pyruvate dehydrogenase E1 component subunit alpha: M9Y_01275; pyruvate dehydrogenase E1 component subunit beta: M9Y_01280.
Step 2: 2-(alpha-Hydroxyethyl)thiamine diphosphate + Enzyme N6-(lipoyl)lysine <=> [Dihydrolipoyllysine-residue acetyltransferase] S-acetyldihydrolipoyllysine + Thiamin diphosphate (R03270, EC 1.2.4.1). Catalysed by pyruvate dehydrogenase E1 component subunit alpha: M9Y_01275; pyruvate dehydrogenase E1 component subunit beta: M9Y_01280.
Step 3: [Dihydrolipoyllysine-residue acetyltransferase] S-acetyldihydrolipoyllysine <=> Acetyl-CoA + Enzyme N6-(dihydrolipoyl)lysine. Acetyl-CoA + Enzyme N6-(dihydrolipoyl)lysine <=> CoA + [Dihydrolipoyllysine-residue acetyltransferase] S-acetyldihydrolipoyllysine (R02569, EC 2.3.1.12). Catalysed by pyruvate dehydrogenase E2 component (dihydrolipoyllysine-residue acetyltransferase): M9Y_02550.
Alternative to steps 1-3: Pyruvate => Acetyl-CoA. Pyruvate + CoA + NAD+ <=> Acetyl-CoA + CO2 + NADH + H+ (R00209, EC 1.2.1.104). Catalysed by pyruvate dehydrogenase E1 component subunit alpha: M9Y_01275; pyruvate dehydrogenase E1 component subunit beta: M9Y_01280; dihydrolipoyl dehydrogenase: M9Y_02240, M9Y_03905; pyruvate dehydrogenase E2 component (dihydrolipoyllysine-residue acetyltransferase): M9Y_02550.
Step 4: Enzyme N6-(dihydrolipoyl)lysine <=> Enzyme N6-(lipoyl)lysine. Enzyme N6-(dihydrolipoyl)lysine + NAD+ <=> Enzyme N6-(lipoyl)lysine + NADH + H+ (R07618, EC 1.8.1.4). Catalysed by dihydrolipoyl dehydrogenase: M9Y_02240, M9Y_03905.

Phosphate acetyltransferase-acetate kinase pathway, acetyl-CoA => acetate (module M00579, complete in this genome):
Step 1: Acetyl-CoA <=> Acetyl phosphate. Acetyl-CoA + Orthophosphate <=> CoA + Acetyl phosphate (R00230, EC 2.3.1.8). Catalysed by phosphate acetyltransferase: M9Y_00520.
Step 2: Acetyl phosphate <=> Acetate. ATP + Acetate <=> ADP + Acetyl phosphate (R00315, EC 2.7.2.1). Catalysed by acetate kinase: M9Y_00525.

CAM (Crassulacean acid metabolism), light (module M00169, complete in this genome):
Step 1: (S)-Malate <=> Pyruvate + CO2. (S)-Malate + NADP+ <=> Pyruvate + CO2 + NADPH + H+ (R00216, EC 1.1.1.40). Catalysed by malate dehydrogenase (oxaloacetate-decarboxylating)(NADP+): M9Y_01820.
Step 2: Pyruvate <=> Phosphoenolpyruvate. ATP + Pyruvate + Orthophosphate <=> AMP + Phosphoenolpyruvate + Diphosphate (R00206, EC 2.7.9.1). Catalysed by pyruvate, orthophosphate dikinase: M9Y_02385.

Further reactions:
Oxaloacetate <=> (S)-Malate. (S)-Malate + NAD+ <=> Oxaloacetate + NADH + H+ (R00342, EC 1.1.1.37). Catalysed by malate dehydrogenase: M9Y_01835.
Acetyl-CoA => Acetoacetyl-CoA. 2 Acetyl-CoA <=> CoA + Acetoacetyl-CoA (R00238, EC 2.3.1.9). Catalysed by acetyl-CoA C-acetyltransferase: M9Y_03570.
(S)-Malate <=> Fumarate. (S)-Malate <=> Fumarate + H2O (R01082, EC 4.2.1.2). Catalysed by fumarate hydratase, class II: fumC (M9Y_03195).

Modules complete in this genome:
Phosphate acetyltransferase-acetate kinase pathway, acetyl-CoA => acetate (M00579)
Pyruvate oxidation, pyruvate => acetyl-CoA (M00307)
CAM (Crassulacean acid metabolism), light (M00169)
